Pathway: Glyoxylate and dicarboxylate metabolism - Yersinia pestis D106004
KEGG pathway ypd00630
Organism: Yersinia pestis D106004 (Prokaryotes > Bacteria > Enterobacteria > Yersinia)
The steps and any description are KEGG's general ones. This genome's genes are matched to them by orthology.
Class: Metabolism > Carbohydrate metabolism

## Glyoxylate cycle (module M00012, complete in this genome)
(1) Acetyl-CoA + Oxaloacetate <=> Citrate. Citrate + CoA <=> Acetyl-CoA + H2O + Oxaloacetate (R00351, EC 2.3.3.1). Catalysed by citrate synthase: gltA (YPD4_0964).
(2) Citrate <=> cis-Aconitate. Citrate <=> cis-Aconitate + H2O (R01325, EC 4.2.1.3). Catalysed by aconitate hydratase: acnB (YPD4_1952); aconitate hydratase 2 / 2-methylisocitrate dehydratase: acnB (YPD4_2999).
(3) cis-Aconitate <=> Isocitrate. Isocitrate <=> cis-Aconitate + H2O (R01900, EC 4.2.1.3). Catalysed by aconitate hydratase: acnB; aconitate hydratase 2 / 2-methylisocitrate dehydratase: acnB.
(4) Isocitrate => Glyoxylate. Isocitrate <=> Succinate + Glyoxylate (R00479, EC 4.1.3.1). Catalysed by isocitrate/methylisocitrate lyase: aceA (YPD4_3279).
(5) Acetyl-CoA + Glyoxylate <=> (S)-Malate. (S)-Malate + CoA <=> Acetyl-CoA + H2O + Glyoxylate (R00472, EC 2.3.3.9). Catalysed by malate synthase: aceB (YPD4_3280).
(6) (S)-Malate <=> Oxaloacetate. (S)-Malate + NAD+ <=> Oxaloacetate + NADH + H+ (R00342, EC 1.1.1.37). Catalysed by malate dehydrogenase: mdh (YPD4_3237).

## Further reactions
* 2-Phosphoglycolate => Glycolate. 2-Phosphoglycolate + H2O <=> Glycolate + Orthophosphate (R01334, EC 3.1.3.18). Catalysed by phosphoglycolate phosphatase: gph (YPD4_0137).
* Hydrogen peroxide => Oxygen. 2 Hydrogen peroxide <=> Oxygen + 2 H2O (R00009, EC 1.11.1.6). Catalysed by catalase: YPD4_1073.
* Glycine => L-Serine. 5,10-Methylenetetrahydrofolate + Glycine + H2O <=> Tetrahydrofolate + L-Serine (R00945, EC 2.1.2.1). Catalysed by glycine hydroxymethyltransferase: glyA (YPD4_2288).
* Hydroxypyruvate => D-Glycerate. D-Glycerate + NAD+ <=> Hydroxypyruvate + NADH + H+ (R01388, EC 1.1.1.81). Catalysed by glyoxylate/hydroxypyruvate/2-ketogluconate reductase: YPD4_3590.
* Hydroxypyruvate => D-Glycerate. D-Glycerate + NADP+ <=> Hydroxypyruvate + NADPH + H+ (R01392, EC 1.1.1.79, 1.1.1.81). Catalysed by glyoxylate/hydroxypyruvate/2-ketogluconate reductase: YPD4_3590.
* Glycine => Ammonia. Glycine + Tetrahydrofolate + NAD+ <=> 5,10-Methylenetetrahydrofolate + Ammonia + CO2 + NADH + H+ (R01221, EC 1.4.1.27). Catalysed by glycine cleavage system P protein (glycine dehydrogenase): gcvP (YPD4_0776); dihydrolipoyl dehydrogenase: lpdA (YPD4_3001), YPD4_3451; glycine cleavage system T protein (aminomethyltransferase): gcvT (YPD4_0774); glycine cleavage system H protein: gcsH (YPD4_0775).
* Formate <=> CO2. Formate + NAD+ <=> H+ + CO2 + NADH (R00519, EC 1.17.1.9). Catalysed by formate dehydrogenase major subunit: YPD4_3571, YPD4_3572; formate dehydrogenase iron-sulfur subunit: fdoH (YPD4_3570); formate dehydrogenase subunit gamma: fdoI (YPD4_3569).
* Glycolate <=> Glyoxylate. Glycolate + NADP+ <=> Glyoxylate + NADPH + H+ (R00465, EC 1.1.1.79). Catalysed by glyoxylate/hydroxypyruvate/2-ketogluconate reductase: YPD4_3590.
* L-Glutamate => L-Glutamine. ATP + L-Glutamate + Ammonia <=> ADP + Orthophosphate + L-Glutamine (R00253, EC 6.3.1.2). Catalysed by glutamine synthetase: glnA (YPD4_0023).
* D-Glycerate => 2-Phospho-D-glycerate. D-Glycerate + ATP <=> 2-Phospho-D-glycerate + ADP (R08572, EC 2.7.1.165). Catalysed by glycerate 2-kinase: glxK (YPD4_3501).
* Acetate => Acetyl-CoA. ATP + Acetate + CoA <=> AMP + Diphosphate + Acetyl-CoA (R00235, EC 6.2.1.1). Catalysed by acetyl-CoA synthetase: acs (YPD4_0220).
* 4-Hydroxy-2-oxoglutarate <=> Pyruvate + Glyoxylate (R00470, EC 4.1.3.42). Catalysed by 2-dehydro-3-deoxyphosphogluconate aldolase / (4S)-4-hydroxy-2-oxoglutarate aldolase: eda (YPD4_1827).
* N-Formylderivatives => Formate. N-Formyl-L-glutamate + H2O <=> Formate + L-Glutamate (R00525, EC 3.5.1.68). Catalysed by N-formylglutamate deformylase: hutG (YPD4_1735).
* N-Formylderivatives => Formate. 10-Formyltetrahydrofolate + H2O <=> Formate + Tetrahydrofolate (R00944, EC 3.5.1.10). Catalysed by formyltetrahydrofolate deformylase: YPD4_1909.
* meso-Tartaric acid <=> 2-Hydroxy-3-oxosuccinate. meso-Tartaric acid + NAD+ <=> 2-Hydroxy-3-oxosuccinate + NADH + H+ (R02545, EC 1.1.1.93). Catalysed by tartrate dehydrogenase/decarboxylase / D-malate dehydrogenase: YPD4_2181.
* (R,R)-Tartaric acid <=> 2-Hydroxy-3-oxosuccinate. (R,R)-Tartaric acid + NAD+ <=> 2-Hydroxy-3-oxosuccinate + NADH + H+ (R06180, EC 1.1.1.93). Catalysed by tartrate dehydrogenase/decarboxylase / D-malate dehydrogenase: YPD4_2181.

## Modules complete in this genome
* Glyoxylate cycle (M00012)
* Glycine cleavage system (M00621)
